One subsystem of Lactobacillus jensenii 269-3 (Tjmoutinho/Lactobacillus), a genome-scale metabolic model of Lactobacillus jensenii: 7 reactions and 6 genes.
The model file names no subsystems; reactions are grouped by the subsystem or pathway that their identifiers have in BiGG, VMH, KEGG or MetaCyc, so a group may be only a fragment of its pathway.

1. ATP:N-ribosylnicotinamide 5'-phosphotransferase, EC 2.7.1.22
   ATP + N-Ribosylnicotinamide ⇌ ADP + H+ + Nicotinamide ribonucleotide  (cytosol)
   Genes: 596325_._3_._peg_._381

2. ATP:nicotinamide-nucleotide adenylyltransferase, EC 2.7.7.1, 2.7.7.18
   ATP + Nicotinamide ribonucleotide ⇌ NAD + PPi  (cytosol)
   Genes: 596325_._3_._peg_._120

3. ATP:NAD+ 2'-phosphotransferase, EC 2.7.1.23
   ATP + NAD ⇌ NADP + ADP + H+  (cytosol)
   Genes: 596325_._3_._peg_._550

4. Nicotinate-nucleotide:pyrophosphate phosphoribosyltransferase (carboxylating), EC 2.4.2.19
   H+ + PRPP + Quinolinate → CO2 + PPi + Nicotinate ribonucleotide  (cytosol)
   Genes: 596325_._3_._peg_._175

5. ATP:nicotinamide-nucleotide adenylyltransferase, EC 2.7.7.1, 2.7.7.18
   ATP + Nicotinate ribonucleotide ⇌ PPi + Deamido-NAD  (cytosol)
   Genes: 596325_._3_._peg_._120 or 596325_._3_._peg_._120

6. deamido-NAD+:ammonia ligase (AMP-forming), EC 6.3.1.5, 6.3.5.1
   ATP + NH3 + Deamido-NAD → NAD + PPi + AMP + 2 H+  (cytosol)
   Genes: 596325_._3_._peg_._1001

7. Nicotinate D-ribonucleotide:diphosphate phosphoribosyltransferase, EC 2.4.2.11
   PPi + Nicotinate ribonucleotide ⇌ PRPP + Niacin  (cytosol)
   Genes: 596325_._3_._peg_._1000

Genes: 596325_._3_._peg_._175, 596325_._3_._peg_._120, 596325_._3_._peg_._1000, 596325_._3_._peg_._381, 596325_._3_._peg_._550, 596325_._3_._peg_._1001

Subsystem: Nicotinate and nicotinamide metabolism